One subsystem of AGORA2 Escherichia coli KTE108, a genome-scale metabolic model of Escherichia coli KTE108, version 2.01: 204 reactions and 69 genes (part 2 of 2).

reaction | equation | compartment | EC | gene rule | PMID
anteisoheptadecanoyl-phosphatidylserine decarboxylase | proton + Phosphatidylserine (14-methyl-hexadecanoyl, anteiso-C17) => Carbon dioxide + Phosphatidylethanolamine (14-methyl-hexadecanoyl, anteiso-C17) | cytosol | 4.1.1.65 | A1WU_RS16915 | -
isotetradecanoyl-glycerol-3-phosphate O-acyltransferase | Glycerol 3-phosphate + proton + fa1coa,Iso-C14:0 CoA Isotetradecanoyl-CoA => 1-isotetradecanoyl-sn-glycerol 3-phosphate (12-methyl-tridecanoyl, iso-C14) + Coenzyme A | cytosol | 2.3.1.15 | (WP_001272796.1 or A1WU_RS17540) or (A1WU_RS23080 and A1WU_RS10440) | -
isotetradecanoyl-1-acylglycerol-3-phosphate O-acyltransferase | 1-isotetradecanoyl-sn-glycerol 3-phosphate (12-methyl-tridecanoyl, iso-C14) + fa1coa,Iso-C14:0 CoA Isotetradecanoyl-CoA => Coenzyme A + proton + 1,2-diisotetradecanoyl-sn-glycerol 3-phosphate (12-methyl-tridecanoyl, iso-C14) | cytosol | 2.3.1.51 | A1WU_RS23285 or WP_000965712.1 | -
isotetradecanoyl-phosphatidate cytidylyltransferase | CTP + proton + 1,2-diisotetradecanoyl-sn-glycerol 3-phosphate (12-methyl-tridecanoyl, iso-C14) => CDP-1,2-diisotetradecanoylglycerol (12-methyl-tridecanoyl, iso-C14) + Diphosphate | cytosol | 2.7.7.41 | A1WU_RS15085 or WP_000922446.1 | -
isotetradecanoyl-CDPdiacylglycerolsn-glycerol-3-phosphate 3-phosphatidyltransferase | CDP-1,2-diisotetradecanoylglycerol (12-methyl-tridecanoyl, iso-C14) + Glycerol 3-phosphate => CMP + proton + Phosphatidylglycerophosphate (12-methyltridecanoyl, iso-C14) | cytosol | 2.7.8.5 | A1WU_RS06080 or WP_001160187.1 | -
isotetradecanoyl-Phosphatidylglycerophosphate phosphohydrolase | Water + Phosphatidylglycerophosphate (12-methyltridecanoyl, iso-C14) => Phosphatidylglycerol (12-methyltridecanoyl, iso-C14) + hydrogenphosphate | cytosol | 3.1.3.27 | (A1WU_RS13640 or WP_000154044.1) or (A1WU_RS09185 or WP_001256538.1) | -
isotetradecanoyl-CDPdiacylglycerol-serine O-phosphatidyltransferase | CDP-1,2-diisotetradecanoylglycerol (12-methyl-tridecanoyl, iso-C14) + L-serine => CMP + proton + Phosphatidylserine (12-methyl-tridecanoyl, iso-C14) | cytosol | 2.7.8.8 | A1WU_RS02200 | -
isotetradecanoyl-phosphatidylserine decarboxylase | proton + Phosphatidylserine (12-methyl-tridecanoyl, iso-C14) => Carbon dioxide + Phosphatidylethanolamine (12-methyl-tridecanoyl, iso-C14) | cytosol | 4.1.1.65 | A1WU_RS16915 | -
isopentadecanoyl-glycerol-3-phosphate O-acyltransferase | Glycerol 3-phosphate + proton + fa3coa,Iso-C15:0 CoA Isopentadecanoyl-CoA => 1-isopentadecanoyl-sn-glycerol 3-phosphate (13-methyl-tetradecanoyl, iso-C15) + Coenzyme A | cytosol | 2.3.1.15 | (WP_001272796.1 or A1WU_RS17540) or (A1WU_RS10440 and A1WU_RS23080) | -
isopentadecanoyl-1-acylglycerol-3-phosphate O-acyltransferase | 1-isopentadecanoyl-sn-glycerol 3-phosphate (13-methyl-tetradecanoyl, iso-C15) + fa3coa,Iso-C15:0 CoA Isopentadecanoyl-CoA => Coenzyme A + proton + 1,2-diisopentadecanoyl-sn-glycerol 3-phosphate (13-methyl-tetradecanoyl, iso-C15) | cytosol | 2.3.1.51 | WP_000965712.1 or A1WU_RS23285 | -
isopentadecanoyl-phosphatidate cytidylyltransferase | CTP + proton + 1,2-diisopentadecanoyl-sn-glycerol 3-phosphate (13-methyl-tetradecanoyl, iso-C15) => CDP-1,2-diisopentadecanoylglycerol (13-methyl-tetradecanoyl, iso-C15) + Diphosphate | cytosol | 2.7.7.41 | A1WU_RS15085 or WP_000922446.1 | -
isopentadecanoyl-CDPdiacylglycerolsn-glycerol-3-phosphate 3-phosphatidyltransferase | CDP-1,2-diisopentadecanoylglycerol (13-methyl-tetradecanoyl, iso-C15) + Glycerol 3-phosphate => CMP + proton + Phosphatidylglycerophosphate (13-methyltetradecanoyl, iso-C15) | cytosol | 2.7.8.5 | WP_001160187.1 or A1WU_RS06080 | -
isopentadecanoyl-Phosphatidylglycerophosphate phosphohydrolase | Water + Phosphatidylglycerophosphate (13-methyltetradecanoyl, iso-C15) => Phosphatidylglycerol (13-methyltetradecanoyl, iso-C15) + hydrogenphosphate | cytosol | 3.1.3.27 | (A1WU_RS13640 or WP_000154044.1) or (A1WU_RS09185 or WP_001256538.1) | -
isopentadecanoyl-CDPdiacylglycerol-serine O-phosphatidyltransferase | CDP-1,2-diisopentadecanoylglycerol (13-methyl-tetradecanoyl, iso-C15) + L-serine => CMP + proton + Phosphatidylserine (13-methyl-tetradecanoyl, iso-C15) | cytosol | 2.7.8.8 | A1WU_RS02200 | -
isopentadecanoyl-phosphatidylserine decarboxylase | proton + Phosphatidylserine (13-methyl-tetradecanoyl, iso-C15) => Carbon dioxide + Phosphatidylethanolamine (13-methyl-tetradecanoyl, iso-C15) | cytosol | 4.1.1.65 | A1WU_RS16915 | -
isohexadecanoyl-glycerol-3-phosphate O-acyltransferase | Glycerol 3-phosphate + proton + fa6coa,Iso-C16:0 CoA Isohexadecanoyl-CoA => 1-isohexadecanoyl-sn-glycerol 3-phosphate (14-methyl-pentadecanoyl, iso-C16) + Coenzyme A | cytosol | 2.3.1.15 | (A1WU_RS17540 or WP_001272796.1) or (A1WU_RS10440 and A1WU_RS23080) | -
isohexadecanoyl-1-acylglycerol-3-phosphate O-acyltransferase | 1-isohexadecanoyl-sn-glycerol 3-phosphate (14-methyl-pentadecanoyl, iso-C16) + fa6coa,Iso-C16:0 CoA Isohexadecanoyl-CoA => Coenzyme A + proton + 1,2-diisohexadecanoyl-sn-glycerol 3-phosphate (14-methyl-pentadecanoyl, iso-C16) | cytosol | 2.3.1.51 | WP_000965712.1 or A1WU_RS23285 | -
isohexadecanoyl-phosphatidate cytidylyltransferase | CTP + proton + 1,2-diisohexadecanoyl-sn-glycerol 3-phosphate (14-methyl-pentadecanoyl, iso-C16) => CDP-1,2-diisohexadecanoylglycerol (14-methyl-pentadecanoyl, iso-C16) + Diphosphate | cytosol | 2.7.7.41 | WP_000922446.1 or A1WU_RS15085 | -
isohexadecanoyl-CDPdiacylglycerolsn-glycerol-3-phosphate 3-phosphatidyltransferase | CDP-1,2-diisohexadecanoylglycerol (14-methyl-pentadecanoyl, iso-C16) + Glycerol 3-phosphate => CMP + proton + Phosphatidylglycerophosphate (14-methylpentadecanoyl, iso-C16) | cytosol | 2.7.8.5 | A1WU_RS06080 or WP_001160187.1 | -
isohexadecanoyl-Phosphatidylglycerophosphate phosphohydrolase | Water + Phosphatidylglycerophosphate (14-methylpentadecanoyl, iso-C16) => Phosphatidylglycerol (14-methylpentadecanoyl, iso-C16) + hydrogenphosphate | cytosol | 3.1.3.27 | (WP_000154044.1 or A1WU_RS13640) or (A1WU_RS09185 or WP_001256538.1) | -
isohexadecanoyl-CDPdiacylglycerol-serine O-phosphatidyltransferase | CDP-1,2-diisohexadecanoylglycerol (14-methyl-pentadecanoyl, iso-C16) + L-serine => CMP + proton + Phosphatidylserine (14-methyl-pentadecanoyl, iso-C16) | cytosol | 2.7.8.8 | A1WU_RS02200 | -
isohexadecanoyl-phosphatidylserine decarboxylase | proton + Phosphatidylserine (14-methyl-pentadecanoyl, iso-C16) => Carbon dioxide + Phosphatidylethanolamine (14-methyl-pentadecanoyl, iso-C16) | cytosol | 4.1.1.65 | A1WU_RS16915 | -
isoheptadecanoyl-glycerol-3-phosphate O-acyltransferase | Glycerol 3-phosphate + fa11coa, Iso-C17:0 CoA Isoheptadecanoyl-CoA => 1-isoheptadecanoyl-sn-glycerol 3-phosphate (15-methyl-hexadecanoyl, iso-C17) + Coenzyme A | cytosol | 2.3.1.15 | (A1WU_RS17540 or WP_001272796.1) or (A1WU_RS23080 and A1WU_RS10440) | -
isoheptadecanoyl-1-acylglycerol-3-phosphate O-acyltransferase | 1-isoheptadecanoyl-sn-glycerol 3-phosphate (15-methyl-hexadecanoyl, iso-C17) + fa11coa, Iso-C17:0 CoA Isoheptadecanoyl-CoA => Coenzyme A + 1,2-diisoheptadecanoyl-sn-glycerol 3-phosphate (15-methyl-hexadecanoyl, iso-C17) | cytosol | 2.3.1.51 | WP_000965712.1 or A1WU_RS23285 | -
isoheptadecanoyl-phosphatidate cytidylyltransferase | CTP + proton + 1,2-diisoheptadecanoyl-sn-glycerol 3-phosphate (15-methyl-hexadecanoyl, iso-C17) => CDP-1,2-diisoheptadecanoylglycerol (15-methyl-hexadecanoyl, iso-C17) + Diphosphate | cytosol | 2.7.7.41 | WP_000922446.1 or A1WU_RS15085 | -
isoheptadecanoyl-CDPdiacylglycerolsn-glycerol-3-phosphate 3-phosphatidyltransferase | CDP-1,2-diisoheptadecanoylglycerol (15-methyl-hexadecanoyl, iso-C17) + Glycerol 3-phosphate => CMP + proton + Phosphatidylglycerophosphate (15-methyl-hexadecanoyl, iso-C17) | cytosol | 2.7.8.5 | A1WU_RS06080 or WP_001160187.1 | -
isoheptadecanoyl-Phosphatidylglycerophosphate phosphohydrolase | Water + Phosphatidylglycerophosphate (15-methyl-hexadecanoyl, iso-C17) => Phosphatidylglycerol (15-methyl-hexadecanoyl, iso-C17) + hydrogenphosphate | cytosol | 3.1.3.27 | (A1WU_RS13640 or WP_000154044.1) or (WP_001256538.1 or A1WU_RS09185) | -
isoheptadecanoyl-CDPdiacylglycerol-serine O-phosphatidyltransferase | CDP-1,2-diisoheptadecanoylglycerol (15-methyl-hexadecanoyl, iso-C17) + L-serine => CMP + proton + Phosphatidylserine (15-methyl-hexadecanoyl, iso-C17) | cytosol | 2.7.8.8 | A1WU_RS02200 | -
isoheptadecanoyl-phosphatidylserine decarboxylase | proton + Phosphatidylserine (15-methyl-hexadecanoyl, iso-C17) => Carbon dioxide + Phosphatidylethanolamine (15-methyl-hexadecanoyl, iso-C17) | cytosol | 4.1.1.65 | A1WU_RS16915 | -
Glycerol-3-Phosphate Dehydrogenase (NAD) | Glycerol 3-phosphate + Nicotinamide adenine dinucleotide <=> Dihydroxyacetone phosphate + proton + Nicotinamide adenine dinucleotide - reduced | cytosol | 1.1.1.94 | A1WU_RS20215 or A1WU_RS20215 | -
Alkaline Phosphatase | Dihydroxyacetone phosphate + Water => glycerone + hydrogenphosphate | cytosol | 3.1.3.1 | (WP_001408452.1 or A1WU_RS13805) or WP_000985541.1 | -
Acyl-CoA:glycerone-phosphate O-acyltransferase | Acyl coenzyme A + Dihydroxyacetone phosphate <=> 1-acylglycerone 3-phosphate(2-) + Coenzyme A + proton | cytosol | - | WP_001122778.1 or A1WU_RS17695 | -
glycerol-3-phosphate dehydrogenase (NADP) | Glycerol 3-phosphate + Nicotinamide adenine dinucleotide phosphate => Dihydroxyacetone phosphate + proton + Nicotinamide adenine dinucleotide phosphate - reduced | cytosol | 1.1.1.94 | A1WU_RS20215 or A1WU_RS20215 | -
glycerol-3-phosphate dehydrogenase (ubiquinone-8) | Glycerol 3-phosphate + Ubiquinone-8 => Dihydroxyacetone phosphate + Ubiquinol-8 | cytosol | 1.1.99.5 | WP_016246635.1 | -
glycerol-3-phosphate dehydrogenase (menaquinone-8) | Glycerol 3-phosphate + Menaquinone 8 => Dihydroxyacetone phosphate + Menaquinol 8 | cytosol | 1.1.99.5 | A1WU_RS21245 or ((WP_001209921.1 or A1WU_RS04120) and (WP_000857257.1 or A1WU_RS04125)) | -
glycerol-3-phosphate dehydrogenase (demethylmenaquinone-8) | 2-Demethylmenaquinone 8 + Glycerol 3-phosphate => 2-Demethylmenaquinol 8 + Dihydroxyacetone phosphate | cytosol | 1.1.99.5 | A1WU_RS21245 or ((WP_001209921.1 or A1WU_RS04120) and (A1WU_RS04125 or WP_000857257.1)) | -
glycerol 3 phosphate dehydrogenase FAD irreversible | Flavin adenine dinucleotide oxidized + Glycerol 3-phosphate => Dihydroxyacetone phosphate + Flavin adenine dinucleotide reduced | cytosol | - | (A1WU_RS04120 or WP_001209921.1) or A1WU_RS21245 or (WP_000857257.1 or A1WU_RS04125) or WP_016246635.1 | -
Phosphatidylserine syntase (n-C14:0) | CDP-1,2-ditetradecanoylglycerol + L-serine => CMP + proton + phosphatidylserine (ditetradecanoyl, n-C14:0) | cytosol | 2.7.8.8 | A1WU_RS02200 | -
Phosphatidylserine decarboxylase (n-C14:0) | proton + phosphatidylserine (ditetradecanoyl, n-C14:0) => Carbon dioxide + phosphatidylethanolamine (ditetradecanoyl, n-C14:0) | cytosol | 4.1.1.65 | A1WU_RS16915 | -
N-Acyl-L-amino-acid amidohydrolase | N-Acyl-L-amino acid + Water <=> R total + proton + L-2-Amino acid | cytosol | - | WP_001277801.1 | -
6-carboxyhexanoate-CoA ligase | ATP + Coenzyme A + Pimelate => AMP + Pimeloyl-CoA + Diphosphate | cytosol | 6.2.1.14 | - | -
diacylglycerol kinase (n-C12:0) | 1,2-Diacyl-sn-glycerol (didodecanoyl, n-C12:0) + ATP => ADP + proton + 1,2-didodecanoyl-sn-glycerol 3-phosphate | cytosol | 2.7.1.107 | A1WU_RS17535 or WP_000002907.1 | -
diacylglycerol kinase (n-C14:0) | 1,2-Diacyl-sn-glycerol (ditetradecanoyl, n-C14:0) + ATP => ADP + proton + 1,2-ditetradecanoyl-sn-glycerol 3-phosphate | cytosol | 2.7.1.107 | A1WU_RS17535 or WP_000002907.1 | -
diacylglycerol kinase (n-C14:1) | 1,2-Diacyl-sn-glycerol (ditetradec-7-enoyl, n-C14:1) + ATP => ADP + proton + 1,2-ditetradec-7-enoyl-sn-glycerol 3-phosphate | cytosol | 2.7.1.107 | WP_000002907.1 or A1WU_RS17535 | -
diacylglycerol kinase (n-C16:0) | 1,2-Diacyl-sn-glycerol (dihexadecanoyl, n-C16:0) + ATP => ADP + proton + 1,2-dihexadecanoyl-sn-glycerol 3-phosphate | cytosol | 2.7.1.107 | A1WU_RS17535 or WP_000002907.1 | -
diacylglycerol kinase (n-C16:1) | 1,2-Diacyl-sn-glycerol (dihexadec-9-enoyl, n-C16:1) + ATP => ADP + proton + 1,2-dihexadec-9-enoyl-sn-glycerol 3-phosphate | cytosol | 2.7.1.107 | A1WU_RS17535 or WP_000002907.1 | -
diacylglycerol kinase (n-C18:0) | 1,2-Diacyl-sn-glycerol (dioctadecanoyl, n-C18:0) + ATP => ADP + proton + 1,2-dioctadecanoyl-sn-glycerol 3-phosphate | cytosol | 2.7.1.107 | A1WU_RS17535 or WP_000002907.1 | -
diacylglycerol kinase (n-C18:1) | 1,2-Diacyl-sn-glycerol (dioctadec-11-enoyl, n-C18:1) + ATP => ADP + proton + 1,2-dioctadec-11-enoyl-sn-glycerol 3-phosphate | cytosol | 2.7.1.107 | A1WU_RS17535 or WP_000002907.1 | -
Ethanolamine-Phosphate Cytidylyltransferase | (2-Aminoethyl)phosphonate + CTP + proton => CMP-2-aminoethylphosphonate + Diphosphate | cytosol | 2.7.7.14 | A1WU_RS12725 | -
Glycerophosphodiester Phosphodiesterase (Glycerophosphocholine) | sn-Glycero-3-phosphocholine + Water => Choline + Glycerol 3-phosphate + proton | cytosol | 3.1.4.2, 3.1.4.46 | (WP_000779090.1 or WP_000073599.1 or A1WU_RS21150) or A1WU_RS04135 | -
Choline dehydrogenase (NADP) | Choline + Nicotinamide adenine dinucleotide phosphate <=> betaine aldehyde + proton + Nicotinamide adenine dinucleotide phosphate - reduced | cytosol | - | A1WU_RS20325 or WP_000855625.1 or A1WU_RS14050 or WP_001058802.1 or A1WU_RS16380 or A1WU_RS01845 or A1WU_RS09710 | -
Phosphatidylcholine:Sterol O-Acyltransferase | cholesterol + Phosphatidylcholine => lysophosphatidylcholine + cholesterol ester | cytosol | 2.3.1.43 | A1WU_RS12015 or WP_000118826.1 | -
Lysolecithin 2,3-acylmutase | 2-Acyl-Sn-Glycero-3-Phosphocholine <=> lysophosphatidylcholine | cytosol | - | A1WU_RS22430 or WP_000071134.1 | -
anteisoheptadecanoyl-Diacylglycerol kinase | 1,2-Dianteisoheptadecanoyl-sn-glycerol + ATP => ADP + proton + 1,2-dianteisoheptadecanoyl-sn-glycerol 3-phosphate (14-methyl-hexadecanoyl, anteiso-C17) | cytosol | 2.7.1.107 | WP_000002907.1 or A1WU_RS17535 | -
anteisopentadecanoyl-Diacylglycerol kinase | 1,2-Dianteisopentadecanoyl-sn-glycerol + ATP => ADP + proton + 1,2-dianteisopentadecanoyl-sn-glycerol 3-phosphate (12-methyl-tetradecanoyl, anteiso-C15) | cytosol | 2.7.1.107 | A1WU_RS17535 or WP_000002907.1 | -
isoheptadecanoyl-Diacylglycerol kinase | 1,2-Diisoheptadecanoyl-sn-glycerol + ATP => ADP + proton + 1,2-diisoheptadecanoyl-sn-glycerol 3-phosphate (15-methyl-hexadecanoyl, iso-C17) | cytosol | 2.7.1.107 | A1WU_RS17535 or WP_000002907.1 | -
isohexadecanoyl-Diacylglycerol kinase | 1,2-Diisohexadecanoyl-sn-glycerol + ATP => ADP + proton + 1,2-diisohexadecanoyl-sn-glycerol 3-phosphate (14-methyl-pentadecanoyl, iso-C16) | cytosol | 2.7.1.107 | A1WU_RS17535 or WP_000002907.1 | -
isopentadecanoyl-Diacylglycerol kinase | 1,2-Diisopentadecanoyl-sn-glycerol + ATP => ADP + proton + 1,2-diisopentadecanoyl-sn-glycerol 3-phosphate (13-methyl-tetradecanoyl, iso-C15) | cytosol | 2.7.1.107 | A1WU_RS17535 or WP_000002907.1 | -
isotetradecanoyl-Diacylglycerol kinase | 1,2-Diisotetradecanoyl-sn-glycerol + ATP => ADP + proton + 1,2-diisotetradecanoyl-sn-glycerol 3-phosphate (12-methyl-tridecanoyl, iso-C14) | cytosol | 2.7.1.107 | WP_000002907.1 or A1WU_RS17535 | -
Lysophospholipase L1 (2-acylglycerophosphoethanolamine, n-C12:0) | 1-Acyl-sn-glycero-3-phosphoethanolamine (n-C12:0) + Water => laurate + sn-Glycero-3-phosphoethanolamine + proton | cytosol | 3.1.1.5 | A1WU_RS18785 | -
Glycerophosphodiester phosphodiesterase (Glycerophosphoethanolamine) | sn-Glycero-3-phosphoethanolamine + Water => Ethanolamine + Glycerol 3-phosphate + proton | cytosol | 3.1.4.46 | (WP_000779090.1 or WP_000073599.1 or A1WU_RS21150) or A1WU_RS04135 | -
Lysophospholipase L1 (2-acylglycerophosphoethanolamine, n-C14:0) | 1-Acyl-sn-glycero-3-phosphoethanolamine (n-C14:0) + Water => sn-Glycero-3-phosphoethanolamine + proton + tetradecanoate (n-C14:0) | cytosol | 3.1.1.5 | A1WU_RS18785 | -
Lysophospholipase L1 (2-acylglycerophosphoethanolamine, n-C14:1) | 1-Acyl-sn-glycero-3-phosphoethanolamine (n-C14:1) + Water => sn-Glycero-3-phosphoethanolamine + proton + tetradecenoate (n-C14:1) | cytosol | 3.1.1.5 | A1WU_RS18785 | -
Lysophospholipase L1 (2-acylglycerophosphoethanolamine, n-C16:0) | 1-Acyl-sn-glycero-3-phosphoethanolamine (n-C16:0) + Water => sn-Glycero-3-phosphoethanolamine + proton + Hexadecanoate (n-C16:0) | cytosol | 3.1.1.5 | A1WU_RS18785 | -
Lysophospholipase L1 (2-acylglycerophosphoethanolamine, n-C16:1) | 1-Acyl-sn-glycero-3-phosphoethanolamine (n-C16:1) + Water => sn-Glycero-3-phosphoethanolamine + proton + Hexadecenoate (n-C16:1) | cytosol | 3.1.1.5 | A1WU_RS18785 | -
Lysophospholipase L1 (2-acylglycerophosphoethanolamine, n-C18:0) | 1-Acyl-sn-glycero-3-phosphoethanolamine (n-C18:0) + Water => sn-Glycero-3-phosphoethanolamine + proton + octadecanoate (n-C18:0) | cytosol | 3.1.1.5 | A1WU_RS18785 | -
Lysophospholipase L1 (2-acylglycerophosphoethanolamine, n-C18:1) | 1-Acyl-sn-glycero-3-phosphoethanolamine (n-C18:1) + Water => sn-Glycero-3-phosphoethanolamine + proton + octadecenoate (n-C18:1) | cytosol | 3.1.1.5 | A1WU_RS18785 | -
Lysophospholipase L1 (2-acylglycerophosphoglycerol, n-C12:0) | 1-Acyl-sn-glycero-3-phosphoglycerol (n-C12:0) + Water => laurate + Glycerophosphoglycerol + proton | cytosol | 3.1.1.5 | A1WU_RS18785 | -
Glycerophosphodiester phosphodiesterase (Glycerophosphoglycerol) | Glycerophosphoglycerol + Water => Glycerol 3-phosphate + Glycerol + proton | cytosol | 3.1.4.46 | (WP_000779090.1 or WP_000073599.1 or A1WU_RS21150) or A1WU_RS04135 | -
Lysophospholipase L1 (2-acylglycerophosphoglycerol, n-C14:0) | 1-Acyl-sn-glycero-3-phosphoglycerol (n-C14:0) + Water => Glycerophosphoglycerol + proton + tetradecanoate (n-C14:0) | cytosol | 3.1.1.5 | A1WU_RS18785 | -
Lysophospholipase L1 (2-acylglycerophosphoglycerol, n-C14:1) | 1-Acyl-sn-glycero-3-phosphoglycerol (n-C14:1) + Water => Glycerophosphoglycerol + proton + tetradecenoate (n-C14:1) | cytosol | 3.1.1.5 | A1WU_RS18785 | -
Lysophospholipase L1 (2-acylglycerophosphoglycerol, n-C16:0) | 1-Acyl-sn-glycero-3-phosphoglycerol (n-C16:0) + Water => Glycerophosphoglycerol + proton + Hexadecanoate (n-C16:0) | cytosol | 3.1.1.5 | A1WU_RS18785 | -
Lysophospholipase L1 (2-acylglycerophosphoglycerol, n-C16:1) | 1-Acyl-sn-glycero-3-phosphoglycerol (n-C16:1) + Water => Glycerophosphoglycerol + proton + Hexadecenoate (n-C16:1) | cytosol | 3.1.1.5 | A1WU_RS18785 | -
Lysophospholipase L1 (2-acylglycerophosphoglycerol, n-C18:0) | 1-Acyl-sn-glycero-3-phosphoglycerol (n-C18:0) + Water => Glycerophosphoglycerol + proton + octadecanoate (n-C18:0) | cytosol | 3.1.1.5 | A1WU_RS18785 | -
Lysophospholipase L1 (2-acylglycerophosphoglycerol, n-C18:1) | 1-Acyl-sn-glycero-3-phosphoglycerol (n-C18:1) + Water => Glycerophosphoglycerol + proton + octadecenoate (n-C18:1) | cytosol | 3.1.1.5 | A1WU_RS18785 | -
Lysophospholipase L2 (2-acylglycerophosphotidate, n-C12:0) | 2-dodecanoyl-sn-glycerol 3-phosphate + Water => laurate + Glycerol 3-phosphate + 2 proton | cytosol | 3.1.1.5 | A1WU_RS18785 | -
Lysophospholipase L2 (2-acylglycerophosphotidate, n-C14:0) | 2-tetradecanoyl-sn-glycerol 3-phosphate + Water => Glycerol 3-phosphate + 2 proton + tetradecanoate (n-C14:0) | cytosol | 3.1.1.5 | A1WU_RS18785 | -
Lysophospholipase L2 (2-acylglycerophosphotidate, n-C14:1) | 2-tetradec-7-enoyl-sn-glycerol 3-phosphate + Water => Glycerol 3-phosphate + 2 proton + tetradecenoate (n-C14:1) | cytosol | 3.1.1.5 | A1WU_RS18785 | -
Lysophospholipase L2 (2-acylglycerophosphotidate, n-C16:0) | 2-hexadecanoyl-sn-glycerol 3-phosphate + Water => Glycerol 3-phosphate + 2 proton + Hexadecanoate (n-C16:0) | cytosol | 3.1.1.5 | A1WU_RS18785 | -
Lysophospholipase L2 (2-acylglycerophosphotidate, n-C16:1) | 2-hexadec-9-enoyl-sn-glycerol 3-phosphate + Water => Glycerol 3-phosphate + 2 proton + Hexadecenoate (n-C16:1) | cytosol | 3.1.1.5 | A1WU_RS18785 | -
Lysophospholipase L2 (2-acylglycerophosphotidate, n-C18:0) | 2-octadecanoyl-sn-glycerol 3-phosphate + Water => Glycerol 3-phosphate + 2 proton + octadecanoate (n-C18:0) | cytosol | 3.1.1.5 | A1WU_RS18785 | -
Lysophospholipase L2 (2-acylglycerophosphotidate, n-C18:1) | 2-octadec-11-enoyl-sn-glycerol 3-phosphate + Water => Glycerol 3-phosphate + 2 proton + octadecenoate (n-C18:1) | cytosol | 3.1.1.5 | A1WU_RS18785 | -
Lysophospholipase L2 (2-acylglycerophosphoethanolamine, n-C12:0) | 2-Acyl-sn-glycero-3-phosphoethanolamine (n-C12:0) + Water => laurate + sn-Glycero-3-phosphoethanolamine + proton | cytosol | 3.1.1.5 | A1WU_RS18785 | -
Lysophospholipase L2 (2-acylglycerophosphoethanolamine, n-C14:0) | 2-Acyl-sn-glycero-3-phosphoethanolamine (n-C14:0) + Water => sn-Glycero-3-phosphoethanolamine + proton + tetradecanoate (n-C14:0) | cytosol | 3.1.1.5 | A1WU_RS18785 | -
Lysophospholipase L2 (2-acylglycerophosphoethanolamine, n-C14:1) | 2-Acyl-sn-glycero-3-phosphoethanolamine (n-C14:1) + Water => sn-Glycero-3-phosphoethanolamine + proton + tetradecenoate (n-C14:1) | cytosol | 3.1.1.5 | A1WU_RS18785 | -
Lysophospholipase L2 (2-acylglycerophosphoethanolamine, n-C16:0) | 2-Acyl-sn-glycero-3-phosphoethanolamine (n-C16:0) + Water => sn-Glycero-3-phosphoethanolamine + proton + Hexadecanoate (n-C16:0) | cytosol | 3.1.1.5 | A1WU_RS18785 | -
Lysophospholipase L2 (2-acylglycerophosphoethanolamine, n-C16:1) | 2-Acyl-sn-glycero-3-phosphoethanolamine (n-C16:1) + Water => sn-Glycero-3-phosphoethanolamine + proton + Hexadecenoate (n-C16:1) | cytosol | 3.1.1.5 | A1WU_RS18785 | -
Lysophospholipase L2 (2-acylglycerophosphoethanolamine, n-C18:0) | 2-Acyl-sn-glycero-3-phosphoethanolamine (n-C18:0) + Water => sn-Glycero-3-phosphoethanolamine + proton + octadecanoate (n-C18:0) | cytosol | 3.1.1.5 | A1WU_RS18785 | -
Lysophospholipase L2 (2-acylglycerophosphoethanolamine, n-C18:1) | 2-Acyl-sn-glycero-3-phosphoethanolamine (n-C18:1) + Water => sn-Glycero-3-phosphoethanolamine + proton + octadecenoate (n-C18:1) | cytosol | 3.1.1.5 | A1WU_RS18785 | -
Lysophospholipase L2 (2-acylglycerophosphoglycerol, n-C12:0) | 2-Acyl-sn-glycero-3-phosphoglycerol (n-C12:0) + Water => laurate + Glycerophosphoglycerol + proton | cytosol | 3.1.1.5 | A1WU_RS18785 | -
Lysophospholipase L2 (2-acylglycerophosphoglycerol, n-C14:0) | 2-Acyl-sn-glycero-3-phosphoglycerol (n-C14:0) + Water => Glycerophosphoglycerol + proton + tetradecanoate (n-C14:0) | cytosol | 3.1.1.5 | A1WU_RS18785 | -
Lysophospholipase L2 (2-acylglycerophosphoglycerol, n-C14:1) | 2-Acyl-sn-glycero-3-phosphoglycerol (n-C14:1) + Water => Glycerophosphoglycerol + proton + tetradecenoate (n-C14:1) | cytosol | 3.1.1.5 | A1WU_RS18785 | -
Lysophospholipase L2 (2-acylglycerophosphoglycerol, n-C16:0) | 2-Acyl-sn-glycero-3-phosphoglycerol (n-C16:0) + Water => Glycerophosphoglycerol + proton + Hexadecanoate (n-C16:0) | cytosol | 3.1.1.5 | A1WU_RS18785 | -
Lysophospholipase L2 (2-acylglycerophosphoglycerol, n-C16:1) | 2-Acyl-sn-glycero-3-phosphoglycerol (n-C16:1) + Water => Glycerophosphoglycerol + proton + Hexadecenoate (n-C16:1) | cytosol | 3.1.1.5 | A1WU_RS18785 | -
Lysophospholipase L2 (2-acylglycerophosphoglycerol, n-C18:0) | 2-Acyl-sn-glycero-3-phosphoglycerol (n-C18:0) + Water => Glycerophosphoglycerol + proton + octadecanoate (n-C18:0) | cytosol | 3.1.1.5 | A1WU_RS18785 | -
Lysophospholipase L2 (2-acylglycerophosphoglycerol, n-C18:1) | 2-Acyl-sn-glycero-3-phosphoglycerol (n-C18:1) + Water => Glycerophosphoglycerol + proton + octadecenoate (n-C18:1) | cytosol | 3.1.1.5 | A1WU_RS18785 | -
Serine-phosphoethanolamine ethanolaminephosphohydrolase | Water + Serine phosphoethanolamine <=> O-phosphonatoethanaminium(1-) + proton + L-serine | cytosol | - | A1WU_RS23205 | -
Phosphoethanolamine Cytidyltransferase | CTP + O-phosphonatoethanaminium(1-) + proton => CDP-ethanolamine(1-) + Diphosphate | cytosol | 2.7.7.14 | A1WU_RS12725 | -
Alkyl Acylglycerol Phosphoethanolamine Transferase | 1-alkyl 2-acylglycerol + CDP-ethanolamine(1-) + proton => 1-alkyl 2-acylglycerol 3-phosphoethanolamine + CMP + Water | cytosol | - | WP_016246851.1 or A1WU_RS15510 | -
S-Adenosyl-L-Methionine:Ethanolamine-Phosphate N-Methyltransferase | S-Adenosyl-L-methionine + O-phosphonatoethanaminium(1-) <=> N-methylethanolaminium phosphate(1-) + S-Adenosyl-L-homocysteine + proton | cytosol | 2.1.1.103 | WP_016246724.1 | -
CTP:N-methylethanolamine-phosphate cytidylyltransferase | N-methylethanolaminium phosphate(1-) + CTP + proton <=> CDP-N-methylethanolamine + Diphosphate | cytosol | - | WP_000246138.1 or A1WU_RS01120 | -

Subsystem: Glycerophospholipid metabolism